Path2Models BMID000000141908: Butanoate metabolism
Organism: Dickeya dadantii (strain 3937)
26 reactions and 56 genes.
The model assigns no subsystems; reactions are grouped by the KEGG pathway of their KEGG reaction, so a group may be only a fragment of its pathway. Arrows are two-way because the pipeline did not curate directions.

1. Succinate-semialdehyde:NADP+ oxidoreductase, EC 1.2.1.16, 1.2.1.79
   2 H(+) + succinate(2-) + NADPH <=> 4-oxobutanoate + H2O + NADP(+)  (intracellular)
   Genes: Dda3937_00642 or MetaCyc_GHFQ_2568_MONOMER
   KEGG R00714

2. R03545, EC 1.1.1.-
   H(+) + butanal + NADPH <=> butan-1-ol + NADP(+)  (intracellular)
   Genes: Dda3937_00657 or MetaCyc_GHFQ_375_MONOMER
   KEGG R03545

3. R03544, EC 1.1.1.-
   H(+) + NADH(2-) + butanal <=> butan-1-ol + NAD(+)  (intracellular)
   Genes: Dda3937_00657 or MetaCyc_GHFQ_1768_MONOMER
   KEGG R03544

4. (S)-3-Hydroxybutanoyl-CoA:NAD+ oxidoreductase, EC 1.1.1.157, 1.1.1.211, 1.1.1.35
   H(+) + NADH(2-) + acetoacetyl-CoA(4-) <=> (S)-3-hydroxybutanoyl-CoA(4-) + NAD(+)  (intracellular)
   Genes: Dda3937_00489 or Dda3937_02077
   KEGG R01975

5. (S)-3-Hydroxybutanoyl-CoA hydro-lyase, EC 4.2.1.-, 4.2.1.116, 4.2.1.17, 4.2.1.55
   H2O + crotonoyl-CoA(4-) <=> (S)-3-hydroxybutanoyl-CoA(4-)  (intracellular)
   Genes: Dda3937_00489 or Dda3937_02077 or MetaCyc_GHFQ_4403_MONOMER
   KEGG R03026

6. (S)-3-Hydroxybutanoyl-CoA 3-epimerase, EC 5.1.2.3
   (R)-3-hydroxybutanoyl-CoA(4-) <=> (S)-3-hydroxybutanoyl-CoA(4-)  (intracellular)
   Genes: Dda3937_00489 or Dda3937_02077
   KEGG R03276

7. (S)-3-Hydroxybutanoyl-CoA:NADP+ oxidoreductase, EC 1.1.1.157, 1.1.1.35
   H(+) + acetoacetyl-CoA(4-) + NADPH <=> (S)-3-hydroxybutanoyl-CoA(4-) + NADP(+)  (intracellular)
   Genes: Dda3937_00489 or Dda3937_02077
   KEGG R01976

8. butanal:NADP+ oxidoreductase (CoA-acylating), EC 1.2.1.10, 1.2.1.57
   H(+) + butanoyl-CoA + NADPH <=> butanal + CoA + NADP(+)  (intracellular)
   Genes: MetaCyc_GHFQ_2256_MONOMER
   KEGG R01173

9. butanal:NAD+ oxidoreductase (CoA-acylating), EC 1.2.1.10, 1.2.1.57
   H(+) + NADH(2-) + butanoyl-CoA <=> butanal + CoA + NAD(+)  (intracellular)
   Genes: Dda3937_04056
   KEGG R01172

10. Succinate-semialdehyde:NAD+ oxidoreductase, EC 1.2.1.16, 1.2.1.24
   2 H(+) + NADH(2-) + succinate(2-) <=> 4-oxobutanoate + H2O + NAD(+)  (intracellular)
   Genes: Dda3937_00642
   KEGG R00713

11. (R)-Malate:NAD+ oxidoreductase (decarboxylating), EC 1.1.1.83
   (R)-malate(2-) + NAD(+) <=> NADH(2-) + CO(2) + pyruvate  (intracellular)
   Genes: Dda3937_01460 or MetaCyc_GHFQ_999_MONOMER or MetaCyc_GHFQ_998_MONOMER
   KEGG R00215

12. pyruvate:pyruvate acetaldehydetransferase (decarboxylating), EC 2.2.1.6, 4.1.3.18
   H(+) + 2 pyruvate <=> CO(2) + 2-acetyllactate  (intracellular)
   Genes: Dda3937_00248 or Dda3937_00249 or Dda3937_01361 or Dda3937_01362 or Dda3937_02310 or Dda3937_02451 or Dda3937_02452 or MetaCyc_GHFQ_687_MONOMER or MetaCyc_GHFQ_3951_MONOMER or MetaCyc_GHFQ_3952_MONOMER or MetaCyc_GHFQ_3966_MONOMER or MetaCyc_GHFQ_3967_MONOMER or MetaCyc_GHFQ_4386_MONOMER or MetaCyc_GHFQ_4387_MONOMER
   KEGG R00006, R00226

13. 2-Acetolactate carboxy-lyase, EC 4.1.1.5
   H(+) + 2-acetyllactate <=> CO(2) + (R)-acetoin  (intracellular)
   Genes: Dda3937_02311 or MetaCyc_GHFQ_686_MONOMER
   KEGG R02947, R02948

14. (R,R)-Butane-2,3-diol:NAD+ oxidoreductase, EC 1.1.1.4
   H(+) + NADH(2-) + (R)-acetoin <=> (R,R)-butane-2,3-diol + NAD(+)  (intracellular)
   Genes: Dda3937_03162
   KEGG R02946

15. (R)-Acetoin:NAD+ oxidoreductase, EC 1.1.1.303, 1.1.1.4, 1.1.1.5
   H(+) + NADH(2-) + butane-2,3-dione <=> (R)-acetoin + NAD(+)  (intracellular)
   Genes: Dda3937_03162 or MetaCyc_GHFQ_467_MONOMER or MetaCyc_GHFQ_3565_MONOMER
   KEGG R02855

16. Butanoyl-CoA:(acceptor) 2,3-oxidoreductase, EC 1.3.1.44, 1.3.8.1, 1.3.99.2
   H(+) + NADH(2-) + crotonoyl-CoA(4-) <=> butanoyl-CoA + NAD(+)  (intracellular)
   Genes: Dda3937_00926
   KEGG R01171

17. Butanoyl-CoA:oxygen 2-oxidoreductase, EC 1.3.3.6, 1.3.8.1, 1.3.8.7, 1.3.99.-, 1.3.99.2, 1.3.99.3
   H(+) + crotonoyl-CoA(4-) + FADH2 <=> H(+) + butanoyl-CoA + FAD  (intracellular)
   Genes: Dda3937_00926
   KEGG R01175

18. Butanoyl-CoA:acetate CoA-transferase, EC 2.8.3.8
   acetyl-CoA(4-) + butyrate <=> butanoyl-CoA + acetate  (intracellular)
   KEGG R01179

19. pyruvate:ferredoxin 2-oxidoreductase (CoA-acetylating), EC 1.2.7.-, 1.2.7.1
   H(+) + CO(2) + reduced ferredoxin + acetyl-CoA(4-) <=> CoA + oxidized ferredoxin + pyruvate  (intracellular)
   Genes: Dda3937_03096 or Dda3937_03097 or Dda3937_03098 or Dda3937_03350 or Dda3937_01176 or Dda3937_02153 or MetaCyc_GHFQ_765_MONOMER
   KEGG R01196

20. Acetyl-CoA:formate C-acetyltransferase, EC 1.97.1.4, 2.3.1.54
   CoA + pyruvate <=> acetyl-CoA(4-) + formate  (intracellular)
   Genes: Dda3937_03350 or Dda3937_03096 or Dda3937_03097 or Dda3937_03098 or MetaCyc_GHFQ_3455_MONOMER or MetaCyc_GHFQ_2100_MONOMER
   KEGG R00212

21. 4-aminobutyrate transaminase (pyruvate dependent), EC 2.6.1.-, 2.6.1.96
   4-oxobutanoate + L-alanine zwitterion <=> 4-aminobutanoate + pyruvate  (intracellular)
   Genes: Dda3937_04150
   KEGG R10178

22. 4-aminobutanoate:2-oxoglutarate aminotransferase, EC 2.6.1.19
   4-oxobutanoate + L-glutamate <=> 4-aminobutanoate + 2-oxoglutarate  (intracellular)
   Genes: Dda3937_04150 or MetaCyc_GHFQ_1664_MONOMER or MetaCyc_GHFQ_1896_MONOMER or MetaCyc_GHFQ_2569_MONOMER
   KEGG R01648

23. L-glutamate 1-carboxy-lyase (4-aminobutanoate-forming), EC 4.1.1.15, 4.1.1.19
   H(+) + L-glutamate <=> CO(2) + 4-aminobutanoate  (intracellular)
   Genes: MetaCyc_GHFQ_4245_MONOMER
   KEGG R00261

24. Glutaconyl-1-CoA carboxy-lyase, EC 1.3.8.6, 4.1.1.70
   H(+) + trans-glutaconyl-CoA <=> CO(2) + crotonoyl-CoA(4-)  (intracellular)
   KEGG R03028

25. (3R)-3-Hydroxybutanoyl-CoA hydro-lyase, EC 1.1.1.36, 4.2.1.55
   H2O + crotonoyl-CoA(4-) <=> (R)-3-hydroxybutanoyl-CoA(4-)  (intracellular)
   KEGG R03027

26. Succinate:ubiquinone oxidoreductase, EC 1.3.5.1
   succinate(2-) + Ubiquinone <=> Ubiquinol + fumarate(2-)  (intracellular)
   Genes: Dda3937_01443 or Dda3937_01536 or Dda3937_01537 or Dda3937_01538 or Dda3937_01539 or Dda3937_02144 or Dda3937_02145 or Dda3937_02146 or Dda3937_02147
   KEGG R02164

Genes: Dda3937_00926, Dda3937_00489, Dda3937_02077, MetaCyc_GHFQ_4403_MONOMER, Dda3937_00642, MetaCyc_GHFQ_2568_MONOMER, Dda3937_04150, MetaCyc_GHFQ_1664_MONOMER, MetaCyc_GHFQ_1896_MONOMER, MetaCyc_GHFQ_2569_MONOMER, Dda3937_00248, Dda3937_00249, Dda3937_01361, Dda3937_01362, Dda3937_02310, Dda3937_02451, Dda3937_02452, MetaCyc_GHFQ_687_MONOMER, MetaCyc_GHFQ_3951_MONOMER, MetaCyc_GHFQ_3952_MONOMER, MetaCyc_GHFQ_3966_MONOMER, MetaCyc_GHFQ_3967_MONOMER, MetaCyc_GHFQ_4386_MONOMER, MetaCyc_GHFQ_4387_MONOMER, Dda3937_03350, Dda3937_03096, Dda3937_03097, Dda3937_03098, MetaCyc_GHFQ_3455_MONOMER, MetaCyc_GHFQ_2100_MONOMER, Dda3937_04056, Dda3937_00657, MetaCyc_GHFQ_1768_MONOMER, MetaCyc_GHFQ_375_MONOMER, Dda3937_01460, MetaCyc_GHFQ_999_MONOMER, MetaCyc_GHFQ_998_MONOMER, Dda3937_02311, MetaCyc_GHFQ_686_MONOMER, Dda3937_03162, MetaCyc_GHFQ_467_MONOMER, MetaCyc_GHFQ_3565_MONOMER, Dda3937_01176, Dda3937_02153, MetaCyc_GHFQ_765_MONOMER, Dda3937_01443, Dda3937_01536, Dda3937_01537, Dda3937_01538, Dda3937_01539, Dda3937_02144, Dda3937_02145, Dda3937_02146, Dda3937_02147, MetaCyc_GHFQ_4245_MONOMER, MetaCyc_GHFQ_2256_MONOMER